Cardiolipin Biosynthesis CL(10:0/13:0/a-17:0/i-22:0) (SMP0177239, PW178931)

Organism: Homo sapiens
Category: Metabolite Pathway / Metabolic

Summary
Cardiolipin (CL) is an important component of the inner mitochondrial membrane where it constitutes about 20% of the total lipid composition. It is essential for the optimal function of numerous enzymes that are involved in mitochondrial energy metabolism (Wikipedia). Cardiolipin biosynthesis occurs mainly in the mitochondria, but there also exists an alternative synthesis route for CDP-diacylglycerol that takes place in the endoplasmic reticulum. This second route may supplement this pathway. All membrane-localized enzymes are coloured dark green in the image. First, dihydroxyacetone phosphate (or glycerone phosphate) from glycolysis is used by the cytosolic enzyme glycerol-3-phosphate dehydrogenase [NAD(+)] to synthesize sn-glycerol 3-phosphate. Second, the mitochondrial outer membrane enzyme glycerol-3-phosphate acyltransferase esterifies an acyl-group to the sn-1 position of sn-glycerol 3-phosphate to form 1-acyl-sn-glycerol 3-phosphate (lysophosphatidic acid or LPA). Third, the enzyme 1-acyl-sn-glycerol-3-phosphate acyltransferase converts LPA into phosphatidic acid (PA or 1,2-diacyl-sn-glycerol 3-phosphate) by esterifying an acyl-group to the sn-2 position of the glycerol backbone. PA is then transferred to the inner mitochondrial membrane to continue cardiolipin synthesis. Fourth, magnesium-dependent phosphatidate cytidylyltransferase catalyzes the conversion of PA into CDP-diacylglycerol. Fifth, CDP-diacylglycerol--glycerol-3-phosphate 3-phosphatidyltransferase synthesizes phosphatidylglycerophosphate (PGP). Sixth, phosphatidylglycerophosphatase and protein-tyrosine phosphatase dephosphorylates PGP to form phosphatidylglycerol (PG). Last, cardiolipin synthase catalyzes the synthesis of cardiolipin by transferring a phosphatidyl group from a second CDP-diacylglycerol to PG. It requires a divalent metal cation cofactor.

Reactions among these elements
1. Dihydroxyacetone phosphate + NADH => Glycerol 3-phosphate + NAD; catalysed by Glycerol-3-phosphate dehydrogenase [NAD(+)], cytoplasmic (GPD1)
2. Decanoyl-CoA + Glycerol 3-phosphate => Coenzyme A + LysoPA(10:0/0:0); catalysed by Glycerol-3-phosphate acyltransferase (GPAM), glycerol-3-phosphate acyltransferase
3. LysoPA(10:0/0:0) + Tridecanoyl-CoA => Coenzyme A + PA(10:0/13:0); catalysed by 1-Acyl-sn-glycerol-3-phosphate acyltransferase epsilon

Proteins
Glycerol-3-phosphate dehydrogenase [NAD(+)], cytoplasmic (GPD1, P21695); 1-Acyl-sn-glycerol-3-phosphate acyltransferase epsilon (AGPAT5, Q9NUQ2); Phosphatidate cytidylyltransferase 2 (CDS2, O95674); CDP-diacylglycerol--glycerol-3-phosphate 3-phosphatidyltransferase, mitochondrial (PGS1, Q32NB8); Phosphatidylglycerophosphatase and protein-tyrosine phosphatase 1 (PTPMT1, Q8WUK0); Cardiolipin synthase (CRLS1, Q9UJA2); Glycerol-3-phosphate acyltransferase

Genes in the diagram
GPAM

Metabolites
CDP-DG(a-17:0/i-22:0); Coenzyme A; Cytidine monophosphate; Cytidine triphosphate; Decanoyl-CoA; Dihydroxyacetone phosphate; Glycerol 3-phosphate; Hydrogen Ion; LysoPA(10:0/0:0); NAD; NADH; PA(10:0/13:0); PG(16:0/16:0); Phosphate; Pyrophosphate; Tridecanoyl-CoA; Water

References
PMID 16678169, PMID 21173190, PMID 22409430, PMID 18238778, PMID 16460752, PMID 24549054, PMID 7772607, PMID 14702039, PMID 17974005